Fructose and mannose metabolism in Blautia sp. 2789STDY5834862 (metagenomic species pangenome msp_1403)
Subsystem of Gut microbiome atlas model msp_1403, a genome-scale metabolic model of Blautia sp. 2789STDY5834862 (metagenomic species pangenome msp_1403). It holds 6 reactions.
The model file names no subsystems; reactions are grouped by the subsystem or pathway that their identifiers have in BiGG, VMH, KEGG or MetaCyc, so a group may be only a fragment of its pathway.

reaction | equation | compartment | EC | gene rule | PMID
D-Glucitol:NAD+ 2-oxidoreductase | NAD + Sorbitol <-> NADH + H+ + D-Fructose | cytosol | 1.1.1.14, 1.1.1.15 | - | -
ATP:D-fructose-1-phosphate 6-phosphotransferase | ATP + D-fructose-1-phosphate -> ADP + D-fructose-1,6-bisphosphate | cytosol | 2.7.1.56 | - | -
L-Fuculose-1-phosphate lactaldehyde-lyase | L-Fuculose1-phosphate <-> Glycerone-phosphate + L-Lactaldehyde | cytosol | 4.1.2.17 | - | -
D-Fructose 1-phosphate D-glyceraldehyde-3-phosphate-lyase | D-fructose-1-phosphate -> Glycerone-phosphate + D-Glyceraldehyde | cytosol | 4.1.2.13 | - | -
ATP:L-rhamnulose 1-phosphotransferase | ATP + L-Rhamnulose <-> ADP + L-Rhamnulose 1-phosphate | cytosol | 2.7.1.5 | - | -
ATP:D-allose 6-phosphotransferase | ATP + D-Allose -> ADP + D-Allose 6-phosphate | cytosol | 2.7.1.55 | - | -